A KEGG organism pathway
Organism: Amycolatopsis acidiphila (Prokaryotes > Bacteria > Actinomycetota > Amycolatopsis) (part 10 of 10)
Derived from the reference map by orthology, which does not show that the pathway is active here.

Further reactions:
* Nicotinamide D-ribonucleotide <=> Nicotinate D-ribonucleotide. Nicotinamide D-ribonucleotide + H2O <=> Nicotinate D-ribonucleotide + Ammonia (R02322, EC 3.5.1.42). Catalysed by nicotinamide-nucleotide amidase: LWP59_11130.
* L-Rhamnose <=> L-Rhamnulose (R02437, EC 5.3.1.14). Catalysed by L-rhamnose isomerase / sugar isomerase: rhaI (LWP59_19355).
* L-Rhamnulose <=> L-Rhamnulose 1-phosphate. ATP + L-Rhamnulose <=> ADP + L-Rhamnulose 1-phosphate (R03014, EC 2.7.1.5). Catalysed by rhamnulokinase: LWP59_19340.
* Deoxycytidine <=> Deoxyuridine. Deoxycytidine + H2O <=> Deoxyuridine + Ammonia (R02485, EC 3.5.4.5). Catalysed by cytidine deaminase: LWP59_03870.
* Deoxyuridine <=> dUMP. ATP + Deoxyuridine <=> ADP + dUMP (R02099, EC 2.7.1.21). Catalysed by thymidine kinase: LWP59_18910.
* Deoxyuridine <=> dUMP. dUMP + H2O <=> Deoxyuridine + Orthophosphate (R02102, EC 3.1.3.5). Catalysed by 5'-nucleotidase: LWP59_39715; 5'-nucleotidase: LWP59_35580; 5'/3'-nucleotidase: LWP59_19740.
* Deoxyuridine <=> Uracil. Deoxyuridine + Orthophosphate <=> Uracil + 2-Deoxy-D-ribose 1-phosphate (R02484, EC 2.4.2.4, 2.4.2.1). Catalysed by thymidine phosphorylase: LWP59_03875; purine-nucleoside phosphorylase: LWP59_04045.
* beta-D-Fructose 6-phosphate <=> alpha-D-Glucose 6-phosphate. alpha-D-Glucose 6-phosphate <=> beta-D-Fructose 6-phosphate (R02740, EC 5.3.1.9). Catalysed by glucose-6-phosphate isomerase: LWP59_21100.
* 2-Deoxy-D-ribose 5-phosphate <=> D-Glyceraldehyde 3-phosphate. 2-Deoxy-D-ribose 5-phosphate <=> D-Glyceraldehyde 3-phosphate + Acetaldehyde (R01066, EC 4.1.2.4). Catalysed by deoxyribose-phosphate aldolase: deoC (LWP59_03975).
* 2-Deoxy-D-ribose 5-phosphate <=> Deoxyribose. 2-Deoxy-D-ribose 5-phosphate + ADP <=> Deoxyribose + ATP (R02750, EC 2.7.1.15). Catalysed by ribokinase: LWP59_25745, LWP59_32500.
* 3-Oxoacyl-[acyl-carrier protein] <=> (3R)-3-Hydroxyacyl-[acyl-carrier protein]. (3R)-3-Hydroxyacyl-[acyl-carrier protein] + NADP+ <=> 3-Oxoacyl-[acyl-carrier protein] + NADPH + H+ (R02767, EC 1.1.1.100). Catalysed by 3-oxoacyl-[acyl-carrier protein] reductase: LWP59_01840, LWP59_09065, LWP59_10460, LWP59_12295, LWP59_12795, LWP59_13110, LWP59_14520, LWP59_15085, fabG, LWP59_22050, LWP59_22070, LWP59_23955, LWP59_24505, LWP59_27060, LWP59_27710, LWP59_39810.
* UDP-N-acetylmuramoyl-L-alanine <=> UDP-N-acetylmuramoyl-L-alanyl-D-glutamate. ATP + UDP-N-acetylmuramoyl-L-alanine + D-Glutamate <=> ADP + Orthophosphate + UDP-N-acetylmuramoyl-L-alanyl-D-glutamate (R02783, EC 6.3.2.9). Catalysed by UDP-N-acetylmuramoylalanine--D-glutamate ligase: murD (LWP59_11260).
* UDP-N-acetylmuramoyl-L-alanyl-gamma-D-glutamyl-L-lysine <=> UDPMurNAc(oyl-L-Ala-D-gamma-Glu-L-Lys-D-Ala-D-Ala). ATP + UDP-N-acetylmuramoyl-L-alanyl-gamma-D-glutamyl-L-lysine + D-Alanyl-D-alanine <=> ADP + Orthophosphate + UDPMurNAc(oyl-L-Ala-D-gamma-Glu-L-Lys-D-Ala-D-Ala) (R04573, EC 6.3.2.10). Catalysed by UDP-N-acetylmuramoyl-tripeptide--D-alanyl-D-alanine ligase: LWP59_11250.
* UDPMurNAc(oyl-L-Ala-D-gamma-Glu-L-Lys-D-Ala-D-Ala) <=> MurAc(oyl-L-Ala-D-gamma-Glu-L-Lys-D-Ala-D-Ala)-diphospho-undecaprenol. UDPMurNAc(oyl-L-Ala-D-gamma-Glu-L-Lys-D-Ala-D-Ala) + di-trans,poly-cis-Undecaprenyl phosphate <=> UMP + MurAc(oyl-L-Ala-D-gamma-Glu-L-Lys-D-Ala-D-Ala)-diphospho-undecaprenol (R05629, EC 2.7.8.13). Catalysed by phospho-N-acetylmuramoyl-pentapeptide-transferase: mraY.
* MurAc(oyl-L-Ala-D-gamma-Glu-L-Lys-D-Ala-D-Ala)-diphospho-undecaprenol <=> Undecaprenyl-diphospho-N-acetylmuramoyl-(N-acetylglucosamine)-L-alanyl-gamma-D-glutamyl-L-lysyl-D-alanyl-D-alanine. MurAc(oyl-L-Ala-D-gamma-Glu-L-Lys-D-Ala-D-Ala)-diphospho-undecaprenol + UDP-N-acetyl-alpha-D-glucosamine <=> Undecaprenyl-diphospho-N-acetylmuramoyl-(N-acetylglucosamine)-L-alanyl-gamma-D-glutamyl-L-lysyl-D-alanyl-D-alanine + UDP (R05662, EC 2.4.1.227). Catalysed by UDP-N-acetylglucosamine--N-acetylmuramyl-(pentapeptide) pyrophosphoryl-undecaprenol N-acetylglucosamine transferase: LWP59_11270.
* Undecaprenyl-diphospho-N-acetylmuramoyl-(N-acetylglucosamine)-L-alanyl-gamma-D-glutamyl-L-lysyl-D-alanyl-D-alanine <=> Undecaprenyl-diphospho-N-acetylmuramoyl-(N-acetylglucosamine)-L-alanyl-D-isoglutaminyl-L-lysyl-D-alanyl-D-alanine. ATP + Undecaprenyl-diphospho-N-acetylmuramoyl-(N-acetylglucosamine)-L-alanyl-gamma-D-glutamyl-L-lysyl-D-alanyl-D-alanine + Ammonia <=> ADP + Orthophosphate + Undecaprenyl-diphospho-N-acetylmuramoyl-(N-acetylglucosamine)-L-alanyl-D-isoglutaminyl-L-lysyl-D-alanyl-D-alanine (R05030, EC 6.3.5.13). Catalysed by lipid II isoglutaminyl synthase (glutamine-hydrolysing): LWP59_13370; lipid II isoglutaminyl synthase (glutamine-hydrolysing): LWP59_13375.
* XTP <=> Xanthosine 5'-phosphate. XTP + H2O <=> Xanthosine 5'-phosphate + Diphosphate (R02720, EC 3.6.1.66). Catalysed by XTP/dITP diphosphohydrolase: rdgB.
* Pantetheine <=> Pantetheine 4'-phosphate. ATP + Pantetheine <=> ADP + Pantetheine 4'-phosphate (R02971, EC 2.7.1.33). Catalysed by type I pantothenate kinase: coaA; type III pantothenate kinase: LWP59_36280.
* 3-Mercaptolactate <=> Mercaptopyruvate. 3-Mercaptolactate + NAD+ <=> Mercaptopyruvate + NADH + H+ (R03104, EC 1.1.1.27). Catalysed by L-lactate dehydrogenase: LWP59_24810.
* UDP-N-acetylmuramoyl-L-alanine <=> UDP-N-acetylmuramate. ATP + UDP-N-acetylmuramate + L-Alanine <=> ADP + Orthophosphate + UDP-N-acetylmuramoyl-L-alanine (R03193, EC 6.3.2.8). Catalysed by UDP-N-acetylmuramate--alanine ligase: murC (LWP59_11275).
* O-Acetyl-L-homoserine <=> L-Cystathionine. O-Acetyl-L-homoserine + L-Cysteine <=> L-Cystathionine + Acetate (R03217, EC 2.5.1.48). Catalysed by cystathionine gamma-synthase: LWP59_00200, LWP59_33670.
* 4-Trimethylammoniobutanal <=> 4-Trimethylammoniobutanoate. 4-Trimethylammoniobutanal + NAD+ + H2O <=> 4-Trimethylammoniobutanoate + NADH + H+ (R03283, EC 1.2.1.3). Catalysed by aldehyde dehydrogenase (NAD+): LWP59_03970, LWP59_05860, LWP59_13095, LWP59_13525, LWP59_16635, LWP59_17330, LWP59_19670, LWP59_24075, LWP59_25425, LWP59_25775, LWP59_29845, LWP59_38530.
* 3-Hydroxyphenylacetate <=> 3,4-Dihydroxyphenylacetate. 3-Hydroxyphenylacetate + Oxygen + NADH + H+ <=> 3,4-Dihydroxyphenylacetate + NAD+ + H2O (R03299, EC 1.14.14.9). Catalysed by 4-hydroxyphenylacetate 3-monooxygenase: LWP59_12455, LWP59_17440, LWP59_27055, LWP59_27200.
* 2-Carboxy-2,5-dihydro-5-oxofuran-2-acetate <=> 3-Carboxy-cis,cis-muconate (R03307, EC 5.5.1.2). Catalysed by 3-carboxy-cis,cis-muconate cycloisomerase: pcaB (LWP59_31540).
* 3-Carboxy-cis,cis-muconate <=> 3,4-Dihydroxybenzoate. 3,4-Dihydroxybenzoate + Oxygen <=> 3-Carboxy-cis,cis-muconate (R01631, EC 1.13.11.3). Catalysed by protocatechuate 3,4-dioxygenase, alpha subunit: pcaG (LWP59_31545); protocatechuate 3,4-dioxygenase, beta subunit: pcaH (LWP59_31550).
* 3-(2,3-Dihydroxyphenyl)propanoate <=> 2-Hydroxy-6-oxonona-2,4-diene-1,9-dioate. 3-(2,3-Dihydroxyphenyl)propanoate + Oxygen <=> 2-Hydroxy-6-oxonona-2,4-diene-1,9-dioate (R04376, EC 1.13.11.16). Catalysed by 2,3-dihydroxyphenylpropionate 1,2-dioxygenase: LWP59_17050, LWP59_27085.
* 2-Carboxy-2,5-dihydro-5-oxofuran-2-acetate <=> 2-Oxo-2,3-dihydrofuran-5-acetate. 2-Carboxy-2,5-dihydro-5-oxofuran-2-acetate <=> 2-Oxo-2,3-dihydrofuran-5-acetate + CO2 (R03470, EC 4.1.1.44). Catalysed by 4-carboxymuconolactone decarboxylase: LWP59_13515, LWP59_22975, LWP59_23830, LWP59_26445, pcaC (LWP59_27795), pcaC (LWP59_31530).
* 3'-AMP <=> Adenosine. 3'-AMP + H2O <=> Adenosine + Orthophosphate (R01562, EC 3.1.3.6). Catalysed by 5'/3'-nucleotidase: LWP59_19740.
* 3'-UMP <=> Uridine. 3'-UMP + H2O <=> Uridine + Orthophosphate (R01877, EC 3.1.3.6). Catalysed by 5'/3'-nucleotidase: LWP59_19740.
* Cyanate <=> Carbamate. Cyanate + H+ + HCO3- <=> CO2 + Carbamate (R03546, EC 4.2.1.104). Catalysed by cyanate lyase: cynS (LWP59_39065).
* Carbamate <=> Carbamoyl phosphate. ATP + Carbamate <=> ADP + Carbamoyl phosphate (R01395, EC 6.3.5.5). Catalysed by carbamoyl-phosphate synthase large subunit: LWP59_01695, carB; carbamoyl-phosphate synthase small subunit: carA.
* D-Allose 6-phosphate <=> D-Allulose 6-phosphate (R09030, EC 5.3.1.6). Catalysed by ribose 5-phosphate isomerase B: LWP59_08530, rpiB.
* L-Selenocysteine <=> L-Alanine + Hydrogen selenide. L-Selenocysteine + Reduced acceptor <=> Hydrogen selenide + L-Alanine + Acceptor (R03599, EC 4.4.1.16). Catalysed by cysteine desulfurase / selenocysteine lyase: LWP59_20955, LWP59_30920.
* Hydrogen selenide <=> Selenophosphoric acid. ATP + Hydrogen selenide + H2O <=> AMP + Selenophosphoric acid + Orthophosphate (R03595, EC 2.7.9.3). Catalysed by selenide, water dikinase: selD (LWP59_20010).
* Selenophosphoric acid <=> L-Selenocysteinyl-tRNA(Sec). L-Seryl-tRNA(Sec) + Selenophosphoric acid <=> L-Selenocysteinyl-tRNA(Sec) + Orthophosphate (R08219, EC 2.9.1.1). Catalysed by L-seryl-tRNA(Ser) seleniumtransferase: selA (LWP59_20000).
* 2-Dehydro-3-deoxy-L-fuconate <=> L-Fuconate. L-Fuconate <=> 2-Dehydro-3-deoxy-L-fuconate + H2O (R03688, EC 4.2.1.68). Catalysed by L-fuconate dehydratase: LWP59_19795.
* Phylloquinone <=> Phylloquinol. Phylloquinone + NADH + H+ <=> Phylloquinol + NAD+ (R03816, EC 1.6.5.2). Catalysed by NAD(P)H dehydrogenase (quinone): LWP59_36975; NAD(P)H dehydrogenase (quinone): wrbA; NAD(P)H dehydrogenase (quinone): LWP59_25135, LWP59_29070.
* Glutaminyl-tRNA <=> L-Glutamyl-tRNA(Gln). Glutaminyl-tRNA + L-Glutamate + Orthophosphate + ADP <=> L-Glutamyl-tRNA(Gln) + L-Glutamine + ATP + H2O (R03905, EC 6.3.5.7). Catalysed by aspartyl-tRNA(Asn)/glutamyl-tRNA(Gln) amidotransferase subunit A: LWP59_00240, gatA (LWP59_07285), LWP59_09115, LWP59_13785, LWP59_32880; aspartyl-tRNA(Asn)/glutamyl-tRNA(Gln) amidotransferase subunit B: gatB (LWP59_07290); aspartyl-tRNA(Asn)/glutamyl-tRNA(Gln) amidotransferase subunit C: gatC (LWP59_07280).
* 3'-CMP <=> Cytidine. 3'-CMP + H2O <=> Cytidine + Orthophosphate (R02370, EC 3.1.3.6). Catalysed by 5'/3'-nucleotidase: LWP59_19740.
* 2-Hydroxyglutarate <=> 2-Hydroxyglutaryl-CoA. Acetyl-CoA + 2-Hydroxyglutarate <=> Acetate + 2-Hydroxyglutaryl-CoA (R04000, EC 2.8.3.12). Catalysed by glutaconate CoA-transferase, subunit A: LWP59_18580, LWP59_31565; glutaconate CoA-transferase, subunit B: LWP59_18575, LWP59_31560.
* 3-Hydroxyisovaleryl-CoA <=> 3-Methylcrotonyl-CoA. 3-Hydroxyisovaleryl-CoA <=> 3-Methylcrotonyl-CoA + H2O (R04137, EC 4.2.1.17). Catalysed by enoyl-CoA hydratase: LWP59_02410, LWP59_23780, LWP59_32090; 3-hydroxyacyl-CoA dehydrogenase / enoyl-CoA hydratase / 3-hydroxybutyryl-CoA epimerase: LWP59_05915, LWP59_32950.
* Globoside <=> alpha-D-Galactosyl-(1->4)-beta-D-galactosyl-(1->4)-beta-D-glucosyl-(1<->1)-ceramide. alpha-D-Galactosyl-(1->4)-beta-D-galactosyl-(1->4)-beta-D-glucosyl-(1<->1)-ceramide + N-Acetyl-D-galactosamine <=> Globoside + H2O (R04184, EC 3.2.1.52). Catalysed by hexosaminidase: LWP59_01640, LWP59_34305.
* alpha-D-Galactosyl-(1->4)-beta-D-galactosyl-(1->4)-beta-D-glucosyl-(1<->1)-ceramide <=> Lactosylceramide. alpha-D-Galactosyl-(1->4)-beta-D-galactosyl-(1->4)-beta-D-glucosyl-(1<->1)-ceramide + H2O <=> D-Galactose + Lactosylceramide (R03618, EC 3.2.1.22). Catalysed by alpha-galactosidase: LWP59_07805, LWP59_10525.
* (2S,3S)-3-Hydroxy-2-methylbutanoyl-CoA <=> 2-Methylacetoacetyl-CoA. (2S,3S)-3-Hydroxy-2-methylbutanoyl-CoA + NAD+ <=> 2-Methylacetoacetyl-CoA + NADH + H+ (R04203, EC 1.1.1.35). Catalysed by 3-hydroxyacyl-CoA dehydrogenase / enoyl-CoA hydratase / 3-hydroxybutyryl-CoA epimerase: LWP59_05915, LWP59_32950.
* (2S,3S)-3-Hydroxy-2-methylbutanoyl-CoA <=> 2-Methylbut-2-enoyl-CoA. (2S,3S)-3-Hydroxy-2-methylbutanoyl-CoA <=> 2-Methylbut-2-enoyl-CoA + H2O (R04204, EC 4.2.1.17). Catalysed by enoyl-CoA hydratase: LWP59_02410, LWP59_23780, LWP59_32090; 3-hydroxyacyl-CoA dehydrogenase / enoyl-CoA hydratase / 3-hydroxybutyryl-CoA epimerase: LWP59_05915, LWP59_32950.
* 2-Methylbut-2-enoyl-CoA <=> (S)-2-Methylbutanoyl-CoA. (S)-2-Methylbutanoyl-CoA + Acceptor <=> 2-Methylbut-2-enoyl-CoA + Reduced acceptor (R03172, EC 1.3.8.1, 1.3.8.5, 1.3.8.7). Catalysed by butyryl-CoA dehydrogenase: LWP59_24145; acyl-CoA dehydrogenase: LWP59_05695, LWP59_12790, LWP59_16660, LWP59_17085, LWP59_17120, LWP59_18615, LWP59_18700, LWP59_20725, LWP59_20840, LWP59_24280, LWP59_31735, LWP59_31740, LWP59_32970, LWP59_35240; short-chain 2-methylacyl-CoA dehydrogenase: LWP59_32995.
* 2-Pyrone-4,6-dicarboxylate <=> (1E)-4-Oxobut-1-ene-1,2,4-tricarboxylate. 2-Pyrone-4,6-dicarboxylate + H2O <=> (1E)-4-Oxobut-1-ene-1,2,4-tricarboxylate (R04277, EC 3.1.1.57). Catalysed by 2-pyrone-4,6-dicarboxylate lactonase: LWP59_06715, LWP59_16015.
* (1E)-4-Oxobut-1-ene-1,2,4-tricarboxylate <=> (1E,3E)-4-Hydroxybuta-1,3-diene-1,2,4-tricarboxylate (R07839, EC 5.3.2.8). Catalysed by 4-oxalomesaconate tautomerase: LWP59_32620.
* 4-Hydroxyphenylethanol <=> 4-Hydroxyphenylacetaldehyde. 4-Hydroxyphenylethanol + NAD+ <=> 4-Hydroxyphenylacetaldehyde + NADH + H+ (R04304, EC 1.1.1.90). Catalysed by aryl-alcohol dehydrogenase: LWP59_25420, LWP59_26510.
* O-1-Alk-1-enyl-2-acyl-sn-glycero-3-phosphoethanolamine <=> 1-Alkenyl-2-acylglycerol. O-1-Alk-1-enyl-2-acyl-sn-glycero-3-phosphoethanolamine + H2O <=> 1-Alkenyl-2-acylglycerol + Ethanolamine phosphate (R07381, EC 3.1.4.3). Catalysed by phospholipase C: LWP59_00485, LWP59_15020, LWP59_16170, LWP59_22380.
* 4-Carboxy-4-hydroxy-2-oxoadipate <=> (1E)-4-Oxobut-1-ene-1,2,4-tricarboxylate. 4-Carboxy-4-hydroxy-2-oxoadipate <=> (1E)-4-Oxobut-1-ene-1,2,4-tricarboxylate + H2O (R04478, EC 4.2.1.83). Catalysed by 4-oxalmesaconate hydratase: LWP59_16020, LWP59_23285.
* N-Acetyl-D-galactosaminyl-(N-acetylneuraminyl)-D-galactosyl-D-glucosylceramide <=> GM3. N-Acetyl-D-galactosaminyl-(N-acetylneuraminyl)-D-galactosyl-D-glucosylceramide + H2O <=> GM3 + N-Acetyl-D-galactosamine (R04586, EC 3.2.1.52). Catalysed by hexosaminidase: LWP59_01640, LWP59_34305.
* 3-(3-Hydroxyphenyl)propanoic acid <=> 3-(2,3-Dihydroxyphenyl)propanoate. 3-(3-Hydroxyphenyl)propanoic acid + Oxygen + NADH + H+ <=> 3-(2,3-Dihydroxyphenyl)propanoate + H2O + NAD+ (R06786, EC 1.14.13.127). Catalysed by 3-(3-hydroxy-phenyl)propionate hydroxylase: LWP59_17055, LWP59_21590.
* Phenylpropanoate <=> cis-3-(Carboxy-ethyl)-3,5-cyclo-hexadiene-1,2-diol. Phenylpropanoate + Oxygen + NADH + H+ <=> cis-3-(Carboxy-ethyl)-3,5-cyclo-hexadiene-1,2-diol + NAD+ (R06782, EC 1.14.12.19). Catalysed by 3-phenylpropionate/trans-cinnamate dioxygenase ferredoxin reductase component: LWP59_23330, LWP59_25395, LWP59_25410, LWP59_25950, LWP59_26500, LWP59_30990, LWP59_31395, LWP59_37960; 3-phenylpropionate/trans-cinnamate dioxygenase ferredoxin component: LWP59_30985.
* 5-Hydroxyindoleacetaldehyde <=> 5-Hydroxyindoleacetate. 5-Hydroxyindoleacetaldehyde + NAD+ + H2O <=> 5-Hydroxyindoleacetate + H+ + NADH (R04903, EC 1.2.1.3). Catalysed by aldehyde dehydrogenase (NAD+): LWP59_03970, LWP59_05860, LWP59_13095, LWP59_13525, LWP59_16635, LWP59_17330, LWP59_19670, LWP59_24075, LWP59_25425, LWP59_25775, LWP59_29845, LWP59_38530.
* 5-Hydroxykynurenamine <=> 5-Hydroxykynurenine. 5-Hydroxykynurenamine + CO2 <=> 5-Hydroxykynurenine (R04909, EC 4.1.1.28). Catalysed by aromatic-L-amino-acid/L-tryptophan decarboxylase: LWP59_34320.
* L-Selenocysteine <=> L-Selenocystathionine. O-Phosphorylhomoserine + L-Selenocysteine <=> L-Selenocystathionine + Orthophosphate (R04944, EC 2.5.1.48). Catalysed by cystathionine gamma-synthase: LWP59_00200, LWP59_33670.
* Selenohomocysteine <=> L-Selenomethionine. Selenohomocysteine + 5-Methyltetrahydropteroyltri-L-glutamate <=> L-Selenomethionine + Tetrahydropteroyltri-L-glutamate (R09365, EC 2.1.1.13). Catalysed by 5-methyltetrahydrofolate--homocysteine methyltransferase: metH.
* L-Selenomethionine <=> Selenomethionyl-tRNA(Met). ATP + L-Selenomethionine + tRNA(Met) <=> AMP + Diphosphate + Selenomethionyl-tRNA(Met) (R04773, EC 6.1.1.10). Catalysed by methionyl-tRNA synthetase: metG (LWP59_34205).
* L-Selenocysteine <=> L-Selenocystathionine. O-Succinyl-L-homoserine + L-Selenocysteine <=> L-Selenocystathionine + Succinate (R04946, EC 2.5.1.48). Catalysed by cystathionine gamma-synthase: LWP59_00200, LWP59_33670.
* GA2 <=> Lactosylceramide. GA2 + H2O <=> Lactosylceramide + N-Acetyl-D-galactosamine (R03492, EC 3.2.1.52). Catalysed by hexosaminidase: LWP59_01640, LWP59_34305.
* Guanosine 3'-phosphate <=> Guanosine. Guanosine 3'-phosphate + H2O <=> Guanosine + Orthophosphate (R02148, EC 3.1.3.6). Catalysed by 5'/3'-nucleotidase: LWP59_19740.
* trans-3-Chloroacrylic acid <=> trans-3-Chloroallyl aldehyde. trans-3-Chloroallyl aldehyde + H2O <=> trans-3-Chloroacrylic acid + 2 H+ (R05237, EC 1.2.1.3). Catalysed by aldehyde dehydrogenase (NAD+): LWP59_03970, LWP59_05860, LWP59_13095, LWP59_13525, LWP59_16635, LWP59_17330, LWP59_19670, LWP59_24075, LWP59_25425, LWP59_25775, LWP59_29845, LWP59_38530.
* trans-3-Chloroallyl aldehyde <=> trans-3-Chloro-2-propene-1-ol. trans-3-Chloro-2-propene-1-ol + NAD+ <=> trans-3-Chloroallyl aldehyde + NADH + H+ (R05233, EC 1.1.1.1). Catalysed by S-(hydroxymethyl)glutathione dehydrogenase / alcohol dehydrogenase: LWP59_01610, LWP59_13100, LWP59_27415; alcohol dehydrogenase, propanol-preferring: LWP59_35190.
* trans-3-Chloro-2-propene-1-ol <=> trans-1,3-Dichloropropene. trans-1,3-Dichloropropene + H2O <=> trans-3-Chloro-2-propene-1-ol + Hydrochloric acid (R05367, EC 3.8.1.5). Catalysed by haloalkane dehalogenase: LWP59_00780.
* cis-3-Chloroacrylic acid <=> cis-3-Chloroallyl aldehyde. cis-3-Chloroallyl aldehyde + H2O <=> cis-3-Chloroacrylic acid + 2 H+ (R05238, EC 1.2.1.3). Catalysed by aldehyde dehydrogenase (NAD+): LWP59_03970, LWP59_05860, LWP59_13095, LWP59_13525, LWP59_16635, LWP59_17330, LWP59_19670, LWP59_24075, LWP59_25425, LWP59_25775, LWP59_29845, LWP59_38530.
* cis-3-Chloroallyl aldehyde <=> cis-3-Chloro-2-propene-1-ol. cis-3-Chloro-2-propene-1-ol + NAD+ <=> cis-3-Chloroallyl aldehyde + NADH + H+ (R05234, EC 1.1.1.1). Catalysed by S-(hydroxymethyl)glutathione dehydrogenase / alcohol dehydrogenase: LWP59_01610, LWP59_13100, LWP59_27415; alcohol dehydrogenase, propanol-preferring: LWP59_35190.
* cis-3-Chloro-2-propene-1-ol <=> cis-1,3-Dichloropropene. cis-1,3-Dichloropropene + H2O <=> cis-3-Chloro-2-propene-1-ol + Hydrochloric acid (R05368, EC 3.8.1.5). Catalysed by haloalkane dehalogenase: LWP59_00780.
* Chloroacetic acid <=> Chloroacetaldehyde. Chloroacetaldehyde + NAD+ + H2O <=> Chloroacetic acid + NADH + H+ (R05286, EC 1.2.1.3). Catalysed by aldehyde dehydrogenase (NAD+): LWP59_03970, LWP59_05860, LWP59_13095, LWP59_13525, LWP59_16635, LWP59_17330, LWP59_19670, LWP59_24075, LWP59_25425, LWP59_25775, LWP59_29845, LWP59_38530.
* 2-Chloroethanol <=> 1,2-Dichloroethane. 1,2-Dichloroethane + H2O <=> 2-Chloroethanol + Hydrochloric acid (R05284, EC 3.8.1.5). Catalysed by haloalkane dehalogenase: LWP59_00780.
* Chloroacetic acid <=> Glycolate. Chloroacetic acid + H2O <=> Glycolate + Hydrochloric acid (R05287, EC 3.8.1.2, 3.8.1.3). Catalysed by 2-haloacid dehalogenase: LWP59_15505; haloacetate dehalogenase: LWP59_01780, LWP59_04245.
* Adipate semialdehyde <=> Adipate. Adipate semialdehyde + NADP+ + H2O <=> Adipate + NADPH + H+ (R05099, EC 1.2.1.4). Catalysed by NADP-dependent aldehyde dehydrogenase: LWP59_12210, LWP59_13140, LWP59_13260.
* Adipyl-CoA <=> 5-Carboxy-2-pentenoyl-CoA. Adipyl-CoA + FAD <=> 5-Carboxy-2-pentenoyl-CoA + FADH2 (R06943, EC 1.3.99.-). Catalysed by acyl-CoA dehydrogenase: LWP59_16320.
* cis-2-Chloro-4-carboxymethylenebut-2-en-1,4-olide <=> 2-Chloromaleylacetate. cis-2-Chloro-4-carboxymethylenebut-2-en-1,4-olide + H2O <=> 2-Chloromaleylacetate (R05511, EC 3.1.1.45). Catalysed by carboxymethylenebutenolidase: LWP59_38845, LWP59_39100.
* 4-Chlorophenol <=> 4-Chlorocatechol. 4-Chlorophenol + Oxygen + NADPH + H+ <=> 4-Chlorocatechol + NADP+ + H2O (R05441, EC 1.14.13.20). Catalysed by 2,4-dichlorophenol 6-monooxygenase: LWP59_06385.
* 4-Chlorocatechol <=> 5-Chloro-2-hydroxymuconic semialdehyde. 4-Chlorocatechol + Oxygen <=> 5-Chloro-2-hydroxymuconic semialdehyde (R05406, EC 1.13.11.2). Catalysed by catechol 2,3-dioxygenase: LWP59_27070, LWP59_38150; catechol 2,3-dioxygenase: LWP59_17775.
* D-Galactarate <=> 5-Dehydro-4-deoxy-D-glucarate. D-Galactarate <=> 5-Dehydro-4-deoxy-D-glucarate + H2O (R05608, EC 4.2.1.42). Catalysed by L-talarate/galactarate dehydratase: LWP59_20520.
* Cobalt-precorrin 3 <=> Cobalt-precorrin 4. Cobalt-precorrin 3 + S-Adenosyl-L-methionine <=> Cobalt-precorrin 4 + S-Adenosyl-L-homocysteine (R05809, EC 2.1.1.131). Catalysed by precorrin-2 C20-methyltransferase / precorrin-3B C17-methyltransferase: LWP59_31870.
* L-Allothreonine <=> Glycine. L-Allothreonine <=> Glycine + Acetaldehyde (R06171, EC 4.1.2.48). Catalysed by threonine aldolase: LWP59_39430.
* (R,R)-Tartaric acid <=> 2-Hydroxy-3-oxosuccinate. (R,R)-Tartaric acid + NAD+ <=> 2-Hydroxy-3-oxosuccinate + NADH + H+ (R06180, EC 1.1.1.93). Catalysed by tartrate dehydrogenase/decarboxylase / D-malate dehydrogenase: LWP59_32915.
* 4'-Hydroxyacetophenone <=> 4-Hydroxyphenyl acetate. 4'-Hydroxyacetophenone + NADPH + H+ + Oxygen <=> 4-Hydroxyphenyl acetate + NADP+ + H2O (R06892, EC 1.14.13.84). Catalysed by 4-hydroxyacetophenone monooxygenase: LWP59_17040.
* 4-Fluorocatechol <=> 3-Fluoro-cis,cis-muconate. 4-Fluorocatechol + Oxygen <=> 3-Fluoro-cis,cis-muconate (R08115, EC 1.13.11.1). Catalysed by catechol 1,2-dioxygenase: LWP59_17895, catA.
* 4-Fluoromuconolactone <=> 2-Maleylacetate. 4-Fluoromuconolactone + H2O <=> 2-Maleylacetate + Hydrofluoric acid (R08121, EC 3.1.1.45). Catalysed by carboxymethylenebutenolidase: LWP59_38845, LWP59_39100.
* FADH2 <=> FAD. FADH2 + NAD+ <=> FAD + NADH + H+ (R09748, EC 1.5.1.36). Catalysed by flavin-dependent trigonelline monooxygenase, reductase component: LWP59_12450.
* 1D-chiro-Inositol <=> 1-Keto-D-chiro-inositol. 1D-chiro-Inositol + NAD+ <=> 1-Keto-D-chiro-inositol + NADH + H+ (R09951, EC 1.1.1.369). Catalysed by myo-inositol 2-dehydrogenase / D-chiro-inositol 1-dehydrogenase: LWP59_38835.
* Linamarin <=> Acetone cyanohydrin. Linamarin + H2O <=> Acetone cyanohydrin + beta-D-Glucose (R10040, EC 3.2.1.21). Catalysed by beta-glucosidase: LWP59_02715, LWP59_19465, LWP59_30060; beta-glucosidase: LWP59_00285, LWP59_20470.
* Biotin sulfoxide <=> Biotin. Biotin sulfoxide + NADPH + H+ <=> Biotin + NADP+ + H2O (R10127, EC 1.-.-.-). Catalysed by biotin/methionine sulfoxide reductase: LWP59_01095.
* 2-Furoate <=> 2-Furoyl-CoA. ATP + 2-Furoate + CoA <=> AMP + Diphosphate + 2-Furoyl-CoA (R02986, EC 6.2.1.31). Catalysed by 2-furoate---CoA ligase: LWP59_20660.
* 2-Furoyl-CoA <=> S-(5-Hydroxy-2-furoyl)-CoA. 2-Furoyl-CoA + Acceptor + H2O <=> S-(5-Hydroxy-2-furoyl)-CoA + Reduced acceptor (R02987, EC 1.3.99.8). Catalysed by 2-furoyl-CoA dehydrogenase large subunit: LWP59_20655; 2-furoyl-CoA dehydrogenase FAD binding subunit: LWP59_20645.
* 2-Oxoglutaryl-CoA <=> 2-Oxoglutarate. 2-Oxoglutaryl-CoA + H2O <=> 2-Oxoglutarate + CoA (R10210). Catalysed by 2-oxoglutaroyl-CoA hydrolase: LWP59_20650.
* Propane <=> Propan-2-ol. Propane + NADH + H+ + Oxygen <=> Propan-2-ol + NAD+ + H2O (R10702, EC 1.14.13.227). Catalysed by propane 2-monooxygenase large subunit: LWP59_05745, LWP59_20310; propane 2-monooxygenase small subunit: LWP59_05735, LWP59_20300; propane monooxygenase reductase component: LWP59_05740, LWP59_20305, LWP59_38045; propane monooxygenase coupling protein: LWP59_05730, LWP59_20295.
* Propan-2-ol <=> Acetone. Propan-2-ol + NAD+ <=> Acetone + NADH + H+ (R10703, EC 1.1.1.-). Catalysed by alcohol dehydrogenase: LWP59_22500; NAD+-dependent secondary alcohol dehydrogenase Adh1: LWP59_05715, LWP59_20280, LWP59_26185, LWP59_28315.
* (S)-2-Aminobutanoate <=> 2-Oxobutanoate. (S)-2-Aminobutanoate + 2-Oxoglutarate <=> 2-Oxobutanoate + L-Glutamate (R10991, EC 2.6.1.42). Catalysed by branched-chain amino acid aminotransferase: LWP59_30790.
* (S)-2-Aminobutanoate <=> gamma-L-Glutamyl-L-2-aminobutyrate. ATP + L-Glutamate + (S)-2-Aminobutanoate <=> ADP + Orthophosphate + gamma-L-Glutamyl-L-2-aminobutyrate (R10993, EC 6.3.2.2). Catalysed by glutamate---cysteine ligase: LWP59_14985.
* Bilirubin <=> Biliverdin. Bilirubin + Oxidised coenzyme F420-(gamma-Glu)n <=> Biliverdin + Reduced coenzyme F420-(gamma-Glu)n (R12481, EC 1.3.98.-). Catalysed by F420H(2)-dependent biliverdin reductase: LWP59_01345.
* Daidzin <=> Daidzein. Daidzin + H2O <=> Daidzein + beta-D-Glucose (R13051, EC 3.2.1.21). Catalysed by beta-glucosidase: LWP59_02715, LWP59_19465, LWP59_30060; beta-glucosidase: LWP59_00285, LWP59_20470.
* Acyl-[acyl-carrier protein] + Malonyl-[acyl-carrier protein] <=> 3-Oxoacyl-[acyl-carrier protein] + CO2 + Acyl-carrier protein (R02768, EC 2.3.1.179). Catalysed by 3-oxoacyl-[acyl-carrier-protein] synthase II: fabF, LWP59_31085, LWP59_36955.
* 1,3,4,6-Tetrachloro-1,4-cyclohexadiene + H2O <=> 2,4,5-Trichloro-2,5-cyclohexadiene-1-ol + Hydrochloric acid (R05369, EC 3.8.1.5). Catalysed by haloalkane dehalogenase: LWP59_00780.
* 2,4,5-Trichloro-2,5-cyclohexadiene-1-ol + H2O <=> 2,5-Dichloro-2,5-cyclohexadiene-1,4-diol + Hydrochloric acid (R05370, EC 3.8.1.5). Catalysed by haloalkane dehalogenase: LWP59_00780.

Other genes on the map:
* LWP59_21000: acyl-CoA desaturase [K00507; EC 1.14.19.1]
* LWP59_34110: fatty acid desaturase [K00507; EC 1.14.19.1]
* LWP59_37140: acyl-CoA desaturase [K00507; EC 1.14.19.1]
* LWP59_08550: nuclear transport factor 2 family protein [K01822; EC 5.3.3.1]
* LWP59_06595: F0F1 ATP synthase subunit A [K02108]
* LWP59_06605: F0F1 ATP synthase subunit B [K02109]
* LWP59_06600: F0F1 ATP synthase subunit C [K02110]
* atpA (LWP59_06620): F0F1 ATP synthase subunit alpha [K02111; EC 7.1.2.2, 7.2.2.1]
* atpD (LWP59_06630): F0F1 ATP synthase subunit beta [K02112; EC 7.1.2.2, 7.2.2.1]
* LWP59_06615: F0F1 ATP synthase subunit delta [K02113]
* LWP59_06635: F0F1 ATP synthase subunit epsilon [K02114]
* LWP59_06625: F0F1 ATP synthase subunit gamma [K02115]
* ctaD (LWP59_06830): cytochrome c oxidase subunit I [K02274; EC 7.1.1.9]
* ctaD (LWP59_11525): cytochrome c oxidase subunit I [K02274; EC 7.1.1.9]
* LWP59_30745: cytochrome c oxidase subunit II [K02275; EC 7.1.1.9]
* LWP59_30715: heme-copper oxidase subunit III [K02276; EC 7.1.1.9]
* LWP59_11240: penicillin-binding protein 2 [K03587; EC 3.4.16.4]
* LWP59_19950: NAD(P)/FAD-dependent oxidoreductase [K03885; EC 1.6.5.9]
* LWP59_33965: NAD(P)/FAD-dependent oxidoreductase [K03885; EC 1.6.5.9]
* LWP59_30710: cytochrome c [K03889; EC 7.1.1.8]
* LWP59_30705: ubiquinol-cytochrome c reductase iron-sulfur subunit [K03890; EC 7.1.1.8]
* LWP59_30700: cytochrome bc complex cytochrome b subunit [K03891; EC 7.1.1.8]
* LWP59_00155: penicillin-binding protein 2 [K05364]
* LWP59_28780: penicillin-binding protein 2 [K05364]
* LWP59_03810: D-alanyl-D-alanine carboxypeptidase [K07258; EC 3.4.16.4]
* LWP59_23255: D-alanyl-D-alanine carboxypeptidase [K07258; EC 3.4.16.4]
* dacB (LWP59_03960): D-alanyl-D-alanine carboxypeptidase/D-alanyl-D-alanine-endopeptidase [K07259; EC 3.4.16.4, 3.4.21.-]
* dacB (LWP59_36385): D-alanyl-D-alanine carboxypeptidase/D-alanyl-D-alanine-endopeptidase [K07259; EC 3.4.16.4, 3.4.21.-]
* LWP59_05995: M15 family metallopeptidase [K07260; EC 3.4.17.14]
* LWP59_02775: lysine N(6)-hydroxylase/L-ornithine N(5)-oxygenase family protein [K10531; EC 1.14.13.195, 1.14.13.196]
* LWP59_10690: lysine N(6)-hydroxylase/L-ornithine N(5)-oxygenase family protein [K10531; EC 1.14.13.195, 1.14.13.196]
* LWP59_00850: galactan 5-O-arabinofuranosyltransferase [K13686; EC 2.4.2.46]
* LWP59_36045: galactan 5-O-arabinofuranosyltransferase [K13686; EC 2.4.2.46]
* LWP59_22725: aminomethyltransferase family protein [K15066; EC 2.1.1.341]
* LWP59_22730: aminomethyltransferase family protein [K15066; EC 2.1.1.341]
* LWP59_19315: acyl-CoA desaturase [K22769; EC 1.14.19.-]
* LWP59_31145: acyl-CoA desaturase [K22769; EC 1.14.19.-]
* LWP59_19310: ferredoxin reductase [K22770]
* LWP59_31140: FAD-binding oxidoreductase [K22770]
* LWP59_34920: hypothetical protein [K22770]
* LWP59_23610: glucose 1-dehydrogenase [K22969; EC 1.1.1.47]
* LWP59_30740: cytochrome c oxidase subunit 4 [K27109; EC 7.1.1.9]
* LWP59_10440: fumarylacetoacetate hydrolase family protein [K29029; EC 5.3.2.2]
* LWP59_12615: alpha-hydroxy-acid oxidizing protein [K29125; EC 1.1.5.15]
* LWP59_31050: alpha-hydroxy-acid oxidizing protein [K29125; EC 1.1.5.15]

This pathway is Metabolic pathways - Amycolatopsis acidiphila.
KEGG pathway aacd01100

Modules complete in this genome:
* Valine/isoleucine biosynthesis, pyruvate => valine / 2-oxobutanoate => isoleucine (M00019)
* Serine biosynthesis, glycerate-3P => serine (M00020)
* GABA (gamma-Aminobutyrate) shunt (M00027)
* C10-C20 isoprenoid biosynthesis, bacteria (M00364)
* C10-C20 isoprenoid biosynthesis, archaea (M00365)
* Histidine biosynthesis, PRPP => histidine (M00026)
* Ornithine biosynthesis, glutamate => ornithine (M00028)
* De novo purine biosynthesis, PRPP + glutamine => IMP (M00048)
* Adenine ribonucleotide biosynthesis, IMP => ADP,ATP (M00049)
* Guanine ribonucleotide biosynthesis, IMP => GDP,GTP (M00050)
* Pyrimidine ribonucleotide biosynthesis, UMP => UDP/UTP,CDP/CTP (M00052)
* Polyamine biosynthesis, arginine => ornithine => putrescine (M00134)
* Ectoine biosynthesis, aspartate => ectoine (M00033)
* Deoxyribonucleotide biosynthesis, ADP/GDP/CDP/UDP => dATP/dGTP/dCTP/dUTP (M00053)
* beta-Oxidation, acyl-CoA synthesis (M00086)
* NADH:quinone oxidoreductase, prokaryotes (M00144)
* Succinate dehydrogenase, prokaryotes (M00149)
* Citrate cycle, first carbon oxidation, oxaloacetate => 2-oxoglutarate (M00010)
* Citrate cycle, second carbon oxidation, 2-oxoglutarate => oxaloacetate (M00011)
* Glyoxylate cycle (M00012)
* Glycolysis, core module involving three-carbon compounds (M00002)
* Gluconeogenesis, oxaloacetate => fructose-6P (M00003)
* Pentose phosphate pathway (Pentose phosphate cycle) (M00004)
* PRPP biosynthesis, ribose-5P => PRPP (M00005)
* Pentose phosphate pathway, oxidative phase, glucose-6P => ribulose-5P (M00006)
* Glycolysis (Embden-Meyerhof pathway), glucose => pyruvate (M00001)
* NAD biosynthesis, aspartate => quinolinate => NAD (M00115)
* Pantothenate biosynthesis, valine/L-aspartate => pantothenate (M00119)
* Pentose phosphate pathway, non-oxidative phase, fructose-6P => ribose-5P (M00007)
* Entner-Doudoroff pathway, glucose-6P => glyceraldehyde-3P + pyruvate (M00008)
* Citrate cycle (TCA cycle, Krebs cycle) (M00009)
* Proline biosynthesis, glutamate => proline (M00015)
* Lysine biosynthesis, succinyl-DAP pathway, aspartate => lysine (M00016)
* Threonine biosynthesis, aspartate => homoserine => threonine (M00018)
* Coenzyme A biosynthesis, pantothenate => CoA (M00120)
* Cobalamin biosynthesis, cobyrinate a,c-diamide => cobalamin (M00122)
* Biotin biosynthesis, pimeloyl-ACP/CoA => biotin (M00123)
* C5 isoprenoid biosynthesis, non-mevalonate pathway (M00096)
* Lycopene biosynthesis, geranylgeranyl-PP => lycopene (M00097)
* Propanoyl-CoA metabolism, propanoyl-CoA => succinyl-CoA (M00741)
* Assimilatory sulfate reduction, sulfate => H2S (M00176)
* Trans-cinnamate degradation, trans-cinnamate => acetyl-CoA (M00545)
* Purine degradation, xanthine => urea (M00546)
* Cytochrome bc1 complex respiratory unit (M00151)
* Cytochrome c oxidase, prokaryotes (M00155)
* Betaine biosynthesis, choline => betaine (M00555)
* Glycine cleavage system (M00621)
* Galactose degradation, Leloir pathway, galactose => alpha-D-glucose-1P (M00632)
* Toluene degradation, toluene => benzoate (M00538)
* UDP-Gal biosynthesis, Gal => UDP-Gal (M00554)
* Isoleucine biosynthesis, threonine => 2-oxobutanoate => isoleucine (M00570)
* Catechol meta-cleavage, catechol => acetyl-CoA / 4-methylcatechol => propanoyl-CoA (M00569)
* F-type ATPase, prokaryotes and chloroplasts (M00157)
* Leucine biosynthesis, 2-oxoisovalerate => 2-oxoisocaproate (M00432)
* Pyruvate oxidation, pyruvate => acetyl-CoA (M00307)
* beta-Oxidation (M00087)
* Phosphatidylethanolamine (PE) biosynthesis, PA => PS => PE (M00093)
* Arginine biosynthesis, ornithine => arginine (M00844)
* Siroheme biosynthesis, glutamyl-tRNA => siroheme (M00846)
* dTDP-L-Rha biosynthesis, Glc-1P => dTDP-L-Rha (M00793)
* Glycogen biosynthesis, glucose-1P => glycogen/starch (M00854)
* Lipoic acid biosynthesis, plants and bacteria, octanoyl-ACP => dihydrolipoyl-E2/H (M00881)
* Pyrimidine deoxyribonucleotide biosynthesis, UDP => dTTP (M00938)
* Proline degradation, proline => glutamate (M00970)
* Proline metabolism (M00972)
* Heme biosynthesis, bacteria, glutamyl-tRNA => coproporphyrin III => heme (M00926)
* UDP-GlcNAc biosynthesis, prokaryotes, Fru-6P => UDP-GlcNAc (M00909)
* Adenine ribonucleotide degradation, AMP => Urate (M00958)
* Pyridoxal phosphate biosynthesis, R5P + glyceraldehyde-3P + glutamine => pyridoxal-P (M00916)
* UDP-MurNAc biosynthesis, Fru-6P => UDP-MurNAc (M00995)
* Ornithine-ammonia cycle (M00978)
* Galactofuranan biosynthesis, decaprenyl phosphate + UDP-GlcNAc (+ dTDP-Rha/UDP-Galf) => GL-5 (M00888)
* UDP-Galf biosynthesis, UDP-Glc => UDP-Galf (M01004)
* GDP-Man biosynthesis, Fru-6P => GDP-Man (M01000)

Related pathways:
* Glycolysis / Gluconeogenesis; Citrate cycle (TCA cycle); Pentose phosphate pathway; Pentose and glucuronate interconversions; Fructose and mannose metabolism; Galactose metabolism; Ascorbate and aldarate metabolism; Fatty acid biosynthesis; Fatty acid degradation; Secondary bile acid biosynthesis; Ubiquinone and other terpenoid-quinone biosynthesis; Oxidative phosphorylation; Arginine biosynthesis; Purine metabolism; Pyrimidine metabolism; Alanine, aspartate and glutamate metabolism; Glycine, serine and threonine metabolism; Monobactam biosynthesis; Cysteine and methionine metabolism; Valine, leucine and isoleucine degradation; Valine, leucine and isoleucine biosynthesis; Lysine biosynthesis; Lysine degradation; Penicillin and cephalosporin biosynthesis; Arginine and proline metabolism; Carbapenem biosynthesis; Histidine metabolism; Tyrosine metabolism; Phenylalanine metabolism; Chlorocyclohexane and chlorobenzene degradation; Benzoate degradation; Fluorobenzoate degradation; Furfural degradation; Tryptophan metabolism; Phenylalanine, tyrosine and tryptophan biosynthesis; Novobiocin biosynthesis; beta-Alanine metabolism; Taurine and hypotaurine metabolism; Selenocompound metabolism; Cyanoamino acid metabolism; D-Amino acid metabolism; Glutathione metabolism; Starch and sucrose metabolism; Other glycan degradation; Other types of O-glycan biosynthesis; Mannose type O-glycan biosynthesis; Amino sugar and nucleotide sugar metabolism; Streptomycin biosynthesis; Polyketide sugar unit biosynthesis; Acarbose and validamycin biosynthesis; Lipopolysaccharide biosynthesis; O-Antigen nucleotide sugar biosynthesis; O-Antigen repeat unit biosynthesis; Exopolysaccharide biosynthesis; Peptidoglycan biosynthesis; Teichoic acid biosynthesis; Glycerolipid metabolism; Inositol phosphate metabolism; Glycerophospholipid metabolism; alpha-Linolenic acid metabolism; Sphingolipid metabolism; Pyruvate metabolism; Dioxin degradation; Xylene degradation; Toluene degradation; Polycyclic aromatic hydrocarbon degradation; Chloroalkane and chloroalkene degradation; Naphthalene degradation; Aminobenzoate degradation; Glyoxylate and dicarboxylate metabolism; Propanoate metabolism; Ethylbenzene degradation; Styrene degradation; Butanoate metabolism; C5-Branched dibasic acid metabolism; One carbon pool by folate; Methane metabolism; Carbon fixation by Calvin cycle; Other carbon fixation pathways; Thiamine metabolism; Riboflavin metabolism; Vitamin B6 metabolism; Nicotinate and nicotinamide metabolism; Pantothenate and CoA biosynthesis; Biotin metabolism; Lipoic acid metabolism; Folate biosynthesis; Atrazine degradation; Porphyrin metabolism; Terpenoid backbone biosynthesis; Limonene degradation; Carotenoid biosynthesis; Pinene, camphor and geraniol degradation; Sesquiterpenoid and triterpenoid biosynthesis; Nitrogen metabolism; Sulfur metabolism; Caprolactam degradation; Degradation of flavonoids; Steroid degradation; Biosynthesis of various plant secondary metabolites; Biosynthesis of unsaturated fatty acids; Biosynthesis of siderophore group nonribosomal peptides; Biosynthesis of vancomycin group antibiotics; Biosynthesis of type II polyketide products; Biosynthesis of enediyne antibiotics
